One subsystem of Metamycoplasmataceae_NWS_MAG_00010__testmultiplegenomes.RAST.fbamodel (TheMEMOLab/SalmonMicrobialGenomeAtlas_SMGA), a genome-scale metabolic model of an organism or community that the file does not name: 4 reactions.
The model file names no subsystems; reactions are grouped by the subsystem or pathway that their identifiers have in BiGG, VMH, KEGG or MetaCyc, so a group may be only a fragment of its pathway.

- Glucose-1-phosphate + TTP → PPi + dTDPglucose in the cytosol_0. dTTP:alpha-D-glucose-1-phosphate thymidylyltransferase (EC 2.7.7.24), encoded by unknown gene.
- dTDPglucose → H2O + dTDP-4-oxo-6-deoxy-D-glucose in the cytosol_0. dTDPglucose 4,6-hydro-lyase (EC 4.2.1.46), encoded by unknown gene.
- dTDP-4-oxo-6-deoxy-D-glucose → dTDP-4-oxo-L-rhamnose in the cytosol_0. dTDP-4-dehydro-6-deoxy-D-glucose 3,5-epimerase (EC 5.1.3.13), encoded by unknown gene.
- NADPH + H+ + dTDP-4-oxo-L-rhamnose → dTDP-rhamnose + NADP in the cytosol_0. dTDP-6-deoxy-L-mannose:NADP+ 4-oxidoreductase (EC 1.1.1.133), encoded by unknown gene.

Subsystem: Streptomycin biosynthesis